One subsystem of 1035195.3 (emmamglass/ProbioticsAndWomensHealth), a genome-scale metabolic model of Corynebacterium durum F0235: 3 reactions and 8 genes.
The model file names no subsystems; reactions are grouped by the subsystem or pathway that their identifiers have in BiGG, VMH, KEGG or MetaCyc, so a group may be only a fragment of its pathway.
Gene identifiers with a prefix, such as nzo:SAMEA4504057_0298, appear to be sequence matches in KEGG and can belong to other species.

1. cis-3-Chloro-2-propene-1-ol:NAD+ oxidoreductase, EC 1.1.1.1
   cis-3-Chloro-2-propene-1-ol + NAD ⇌ cis-3-Chloroallyl aldehyde + NADH + H+  (cytosol)
   Genes: nzo:SAMEA4504057_0298 or hya:HY04AAS1_1631 or cde:CDHC02_2010 or lca:LSEI_2787 or bde:BDP_1109

2. Reduced Ferredoxin:Acetylene Oxidoreductase (Atp-Hydrolysing), EC 1.18.6.1
   Ethyne + H2O + ATP + H+ + Reducedferredoxin ⇌ Ethylene + ADP + Phosphate + Oxidizedferredoxin  (cytosol)
   Genes: tmb:Thimo_3245 or dku:Desku_2205

3. ethylene oxide hydrolase, EC 3.3.2.10
   1,2-Ethanediol → Ethylene oxide + H2O  (cytosol)
   Genes: tbh:Tbon_07320

Genes: nzo:SAMEA4504057_0298, hya:HY04AAS1_1631, cde:CDHC02_2010, lca:LSEI_2787, bde:BDP_1109, tmb:Thimo_3245, dku:Desku_2205, tbh:Tbon_07320

Subsystem: Chloroalkane and chloroalkene degradation